Glycerophospholipid metabolism in Pauljensenia hongkongensis
Subsystem of 178339.10 (emmamglass/ProbioticsAndWomensHealth), a genome-scale metabolic model of Pauljensenia hongkongensis. It holds 14 reactions and 17 genes.
The model file names no subsystems; reactions are grouped by the subsystem or pathway that their identifiers have in BiGG, VMH, KEGG or MetaCyc, so a group may be only a fragment of its pathway.
Identifiers like amy:ADJ76_08070 are KEGG genes, often of other species, which seem to stand in for this genome's matching genes.

reaction | equation | compartment | EC | gene rule | PMID
cardiolipin synthase | 2 Phosphatidylglycerol ⇌ Glycerol + Cardiolipin | cytosol | 2.7.8.- | amy:ADJ76_08070 or soo:FBF35_06910 or caba:SBC2_45820 | -
Glycerophosphodiester phosphodiesterase (Glycerophosphoethanolamine) | Glycerophosphoethanolamine + H2O → Aminoethanol + H+ + Glycerol-3-phosphate | cytosol | 3.1.4.2, 3.1.4.46 | soo:FBF35_03330 or soo:FBF35_09115 | -
CDPdiacylglycerol:sn-glycerol-3-phosphate 3-phosphatidyltransferase | Glycerol-3-phosphate + CDP-diacylglycerol ⇌ CMP + Phosphatidylglycerophosphate + H+ | cytosol | 2.7.8.5 | soo:FBF35_06715 or soo:FBF35_05915 | -
RXN-6841 | FAD + Glycerol-3-phosphate ⇌ FADH2 + Glycerone-phosphate | cytosol | 1.1.5.3, 1.1.99.5 | soo:FBF35_06270 or soo:FBF35_06260 or soo:FBF35_06265 or slt:Slit_0840 | -
1.1.1.8-RXN | NAD + Glycerol-3-phosphate ⇌ NADH + H+ + Glycerone-phosphate | cytosol | 1.1.1.8, 1.1.1.94 | soo:FBF35_03830 | -
Glycerol-3-Phosphate Dehydrogenase (Nad(P)+)-(Nadp) | NADP + Glycerol-3-phosphate ⇌ NADPH + H+ + Glycerone-phosphate | cytosol | 1.1.1.94 | soo:FBF35_03830 | -
Sn-Glycerol-1-Phosphate:Nad 2-Oxidoreductase | DL-Glyceryl 1-phosphate + NAD ⇌ NADH + H+ + Glycerone-phosphate | cytosol | 1.1.1.261 | asla:NCTC11923_00045 | -
Sn-Glycerol-1-Phosphate:Nadp 2-Oxidoreductase | NADP + DL-Glyceryl 1-phosphate ⇌ NADPH + H+ + Glycerone-phosphate | cytosol | 1.1.1.261 | asla:NCTC11923_00045 | -
Sn-Glycero-3-Phosphocholine Glycerophosphohydrolase | Glycerophosphocholine + H2O → Choline + H+ + Glycerol-3-phosphate | cytosol | 3.1.4.2, 3.1.4.46 | soo:FBF35_03330 or soo:FBF35_09115 | -
CDP-diacylglycerol:choline O-phosphatidyltransferase | Choline + CDP-diacylglycerol ⇌ Lecithin + CMP + H+ | cytosol | 2.7.8.24 | soo:FBF35_09375 | -
Phosphatidylcholine 1-acylhydrolase | H2O + Lecithin ⇌ 3-Lysolecithin + Fatty acid + H+ | cytosol | 3.1.1.32 | pbq:C3V37_04800 | -
Phsophatidyl-L-serine carboxy-lyase | H+ + ps_BS ⇌ Phosphatidylethanolamine + CO2 | cytosol | 4.1.1.65 | tpar:AV541_04870 or lst:LSS_02669 | -
Phosphatidylethanolamine 1-acylhydrolase | H2O + Phosphatidylethanolamine ⇌ L-1-Lysophosphatidylethanolamine + Carboxylic acid + H+ | cytosol | 3.1.1.32 | pbq:C3V37_04800 | -
Phosphatidylserine 1-acylhydrolase | H2O + ps_BS ⇌ 2-Acyl-sn-glycero-3-phosphoserine + Carboxylic acid + H+ | cytosol | 3.1.1.32 | pbq:C3V37_04800 | -